One subsystem of filtered-Reactions.tbl (DriesClose/Validation-PaRMMoSaHN), a genome-scale metabolic model of an organism or community that the file does not name: 19 reactions and 8 genes.

1. D-Ribose 1,5-phosphomutase, EC 5.4.2.7, 2.7.5.6
   Ribose 1-phosphate ⇌ ribose-5-phosphate  (cytosol)
   Genes: BPNJPA_00425 or BPNJPA_01295
   MetaNetX MNXR106810

2. ATP:beta-D-glucose 6-phosphotransferase, EC 2.7.1.1, 2.7.1.2
   beta-D-Glucose + ATP → H+ + ADP + beta-D-Glucose 6-phosphate  (cytosol)
   Genes: BPNJPA_02350 or BPNJPA_04840
   KEGG R01600; MetaNetX MNXR107081

3. alpha-D-Glucose 6-phosphate ketol-isomerase, EC 5.3.1.9
   D-glucose-6-phosphate ⇌ beta-D-Glucose 6-phosphate  (cytosol)
   Genes: BPNJPA_03435

4. beta-D-Glucose 6-phosphate ketol-isomerase, EC 5.3.1.9
   beta-D-Glucose 6-phosphate ⇌ D-fructose-6-phosphate  (cytosol)
   Genes: BPNJPA_03435

5. D-glucose-6-phosphate aldose-ketose-isomerase, EC 5.3.1.9
   D-glucose-6-phosphate ⇌ D-fructose-6-phosphate  (cytosol)
   Genes: BPNJPA_03435
   KEGG R00771; MetaNetX MNXR106678

6. alpha-D-glucose 1,6-phosphomutase, EC 5.4.2.2, 2.7.5.1
   Glucose-1-phosphate ⇌ beta-D-Glucose 6-phosphate  (cytosol)
   Genes: BPNJPA_01295

7. alpha-D-Hexose 1-phosphate 1,6-phosphomutase, EC 5.4.2.2, 2.7.5.1
   alpha-D-Hexose 1-phosphate ⇌ alpha-D-Hexose 6-phosphate  (cytosol)
   Genes: BPNJPA_01295
   KEGG R03319; MetaNetX MNXR108091

8. 1,4-alpha-D-Glucan:orthophosphate alpha-D-glucosyltransferase, EC 2.4.1.1
   Phosphate + Starch → Glucose-1-phosphate + Amylose  (cytosol)
   Genes: BPNJPA_01010 or BPNJPA_01015 or BPNJPA_03640

9. alpha-D-Glucose 1-phosphate 1,6-phosphomutase, EC 5.4.2.2, 2.7.5.1
   Glucose-1-phosphate ⇌ D-glucose-6-phosphate  (cytosol)
   Genes: BPNJPA_01295
   KEGG R08639; MetaNetX MNXR102548

10. glycogen phosphorylase, EC 2.4.1.1
   Phosphate + branching glycogen ⇌ Glucose-1-phosphate + glycogen(n-1)branch  (cytosol)
   Genes: BPNJPA_01010 or BPNJPA_01015 or BPNJPA_03640

11. Amylomaltase (maltotriose), EC 2.4.1.25, 2.4.1.3
   Maltose + Amylotriose ⇌ D-Glucose + Maltotetraose  (cytosol)
   Genes: BPNJPA_01010 or BPNJPA_01015
   MetaNetX MNXR95800

12. ATP:D-glucose 6-phosphotransferase, EC 2.7.1.1, 2.7.1.2
   D-Glucose + ATP → H+ + ADP + D-glucose-6-phosphate  (cytosol)
   Genes: BPNJPA_02350 or BPNJPA_04840
   KEGG R00299; MetaNetX MNXR100612

13. Amylomaltase (maltotetraose), EC 2.4.1.25, 2.4.1.3
   Maltose + Maltotetraose ⇌ D-Glucose + Maltopentaose  (cytosol)
   Genes: BPNJPA_01010 or BPNJPA_01015
   MetaNetX MNXR95801

14. Amylomaltase (maltopentaose), EC 2.4.1.25, 2.4.1.3
   Maltose + Maltopentaose ⇌ D-Glucose + Maltohexaose  (cytosol)
   Genes: BPNJPA_01010 or BPNJPA_01015
   MetaNetX MNXR95802

15. Amylomaltase (maltohexaose), EC 2.4.1.25, 2.4.1.3
   Maltose + Maltohexaose ⇌ D-Glucose + Maltoheptaose  (cytosol)
   Genes: BPNJPA_01010 or BPNJPA_01015
   MetaNetX MNXR95803

16. D-Ribose 1,5-phosphomutase, EC 5.4.2.7, 2.7.5.6
   Ribose 1-phosphate ⇌ alpha-D-Ribose 5-phosphate  (cytosol)
   Genes: BPNJPA_00425 or BPNJPA_01295

17. ATP:alpha-D-glucose 6-phosphotransferase, EC 2.7.1.1, 2.7.1.2
   ATP + ALPHA-D-GLUCOSE → H+ + ADP + 6-O-phosphonato-alpha-D-glucopyranose  (cytosol)
   Genes: BPNJPA_02350 or BPNJPA_04840

18. alpha-D-Glucose 6-phosphate ketol-isomerase, EC 5.3.1.9
   6-O-phosphonato-alpha-D-glucopyranose ⇌ 6-O-phosphonato-beta-D-fructofuranose  (cytosol)
   Genes: BPNJPA_03435

19. R06185, EC 2.4.1.1
   Phosphate + Dextrin → Glucose-1-phosphate + Amylose  (cytosol)
   Genes: BPNJPA_01010 or BPNJPA_01015 or BPNJPA_03640

Genes: BPNJPA_02350, BPNJPA_04840, BPNJPA_03435, BPNJPA_01295, BPNJPA_00425, BPNJPA_01010, BPNJPA_01015, BPNJPA_03640

Subsystem: sucrose biosynthesis II